AGORA2 Clostridioides difficile 2007855: Plant polysaccharide degradation
Organism: Clostridioides difficile 2007855
3 reactions and 1 gene.

1. a-galactosidase (stachyose) (STYSGH), EC 3.2.1.22
   Water + Stachyose <=> D-Galactose + Raffinose  (cytosol)

2. raffinose hydrolyzing enzyme (RAFH), EC 3.2.1.26
   Water + Raffinose => D-Fructose + Melibiose  (cytosol)
   Genes: Clostridium_difficile_2007855.RAST.CDS.1839

3. a-galactosidase (melibiose) (GALS3), EC 3.2.1.22
   Water + Melibiose => D-Galactose + D-glucose  (cytosol)